Methane metabolism - Streptomyces sp. CMC78
KEGG pathway stcm00680
Organism: Streptomyces sp. CMC78 (Prokaryotes > Bacteria > Actinomycetota > Streptomyces)
Derived from the reference map by orthology, which does not show that the pathway is active here.
Only part of this genome's gene assignments is listed here.
Class: Metabolism > Energy metabolism

[Serine biosynthesis, glycerate-3P => serine (module M00020, complete in this genome)]
Step 1: 3-Phospho-D-glycerate => 3-Phosphonooxypyruvate. 3-Phospho-D-glycerate + NAD+ <=> 3-Phosphonooxypyruvate + NADH + H+ (R01513, EC 1.1.1.95). Catalysed by D-3-phosphoglycerate dehydrogenase / 2-oxoglutarate reductase: serA (SCMC78_17890).
Step 2: 3-Phosphonooxypyruvate => O-Phospho-L-serine. O-Phospho-L-serine + 2-Oxoglutarate <=> 3-Phosphonooxypyruvate + L-Glutamate (R04173, EC 2.6.1.52). Catalysed by phosphoserine aminotransferase: serC (SCMC78_29160).
Step 3: O-Phospho-L-serine => L-Serine. O-Phospho-L-serine + H2O <=> L-Serine + Orthophosphate (R00582, EC 3.1.3.3). Catalysed by phosphoserine phosphatase: serB (SCMC78_59630).

[Further reactions]
* Glycine => L-Serine. 5,10-Methylenetetrahydrofolate + Glycine + H2O <=> Tetrahydrofolate + L-Serine (R00945, EC 2.1.2.1). Catalysed by glycine hydroxymethyltransferase: SCMC78_19810.
* 2-Phospho-D-glycerate <=> Phosphoenolpyruvate. 2-Phospho-D-glycerate <=> Phosphoenolpyruvate + H2O (R00658, EC 4.2.1.11). Catalysed by enolase 1/2/3: eno_1 (SCMC78_45750), eno_2 (SCMC78_71480).
* Phosphoenolpyruvate => Oxaloacetate. Orthophosphate + Oxaloacetate <=> H2O + Phosphoenolpyruvate + CO2 (R00345, EC 4.1.1.31). Catalysed by phosphoenolpyruvate carboxylase: ppc (SCMC78_45110).
* Oxaloacetate => (S)-Malate. (S)-Malate + NAD+ <=> Oxaloacetate + NADH + H+ (R00342, EC 1.1.1.37). Catalysed by malate dehydrogenase: SCMC78_25370.
* Acetyl phosphate <=> Acetyl-CoA. Acetyl-CoA + Orthophosphate <=> CoA + Acetyl phosphate (R00230, EC 2.3.1.8). Catalysed by phosphate acetyltransferase: pta (SCMC78_19140).
* Acetate <=> Acetyl-CoA. ATP + Acetate + CoA <=> AMP + Diphosphate + Acetyl-CoA (R00235, EC 6.2.1.1). Catalysed by acetyl-CoA synthetase: ibuL (SCMC78_10760), acs (SCMC78_31560).
* (2S)-Lactyl-2-diphospho-5'-guanosine + 7,8-Didemethyl-8-hydroxy-5-deazariboflavin => Coenzyme F420-0. 7,8-Didemethyl-8-hydroxy-5-deazariboflavin + (2S)-Lactyl-2-diphospho-5'-guanosine <=> Coenzyme F420-0 + GMP (R09398, EC 2.7.8.28). Catalysed by LPPG:FO 2-phospho-L-lactate transferase: cofD (SCMC78_46600).
* (2R)-O-Phospho-3-sulfolactate => (2R)-3-Sulfolactate. (2R)-O-Phospho-3-sulfolactate + H2O <=> (2R)-3-Sulfolactate + Orthophosphate (R05789, EC 3.1.3.71). Catalysed by 2-phosphosulfolactate phosphatase: SCMC78_03800.
* (2R)-3-Sulfolactate => 3-Sulfopyruvate. (2R)-3-Sulfolactate + NAD+ <=> 3-Sulfopyruvate + NADH + H+ (R07136, EC 1.1.1.37). Catalysed by malate dehydrogenase: SCMC78_25370.
* D-Fructose 1,6-bisphosphate => D-Fructose 6-phosphate. D-Fructose 1,6-bisphosphate + H2O <=> D-Fructose 6-phosphate + Orthophosphate (R00762, EC 3.1.3.11). Catalysed by fructose-1,6-bisphosphatase II: glpX (SCMC78_23210).
* L-Serine => 5,10-Methylenetetrahydromethanopterin. L-Serine + 5,6,7,8-Tetrahydromethanopterin <=> 5,10-Methylenetetrahydromethanopterin + Glycine + H2O (R09099, EC 2.1.2.1). Catalysed by glycine hydroxymethyltransferase: SCMC78_19810.
* Enolpyruvoyl-2-diphospho-5'-guanosine + 7,8-Didemethyl-8-hydroxy-5-deazariboflavin => Dehydro coenzyme F420-0. Enolpyruvoyl-2-diphospho-5'-guanosine + 7,8-Didemethyl-8-hydroxy-5-deazariboflavin <=> GMP + Dehydro coenzyme F420-0 (R12648, EC 2.7.8.28). Catalysed by LPPG:FO 2-phospho-L-lactate transferase: cofD.
* Formaldehyde => Formate. Formaldehyde + NAD+ + H2O <=> Formate + NADH + H+ (R00604, EC 1.2.1.46). Catalysed by glutathione-independent formaldehyde dehydrogenase: fdhA (SCMC78_62610).
* S-(Hydroxymethyl)glutathione => S-Formylglutathione. S-(Hydroxymethyl)glutathione + NAD+ <=> S-Formylglutathione + NADH + H+ (R06983, EC 1.1.1.284). Catalysed by S-(hydroxymethyl)glutathione dehydrogenase / alcohol dehydrogenase: SCMC78_60860.

[Modules complete in this genome]
* Serine biosynthesis, glycerate-3P => serine (M00020)
